Xylan Metabolism in an organism or community that the file does not name
Subsystem of SRR9206104.asm1 (Gibbons-Lab/2021_microbiome_course_data), a genome-scale metabolic model of an organism or community that the file does not name. It holds 4 reactions and 2 genes.
The model file names no subsystems; reactions are grouped by the subsystem or pathway that their identifiers have in BiGG, VMH, KEGG or MetaCyc, so a group may be only a fragment of its pathway.

1. Alpha-glucuronidase, de-branching xylan
   H2O + Xylan (4 backbone units, 1 glcur side chain) <-> D-Glucuronate + Xylotetraose  (cytosol)

2. Exo-xylosidase
   3 H2O + Xylotetraose <-> 4 D-Xylose  (cytosol)
   Genes: k141_540_58 or k141_805_93

3. Exo-xylosidase
   2 H2O + Xylotriose <-> 3 D-Xylose  (cytosol)
   Genes: k141_540_58 or k141_805_93

4. Exo-xylosidase
   H2O + Xylobiose <-> 2 D-Xylose  (cytosol)
   Genes: k141_540_58 or k141_805_93

Genes: k141_540_58, k141_805_93